One subsystem of SRR9274607.asm1 (Gibbons-Lab/2021_microbiome_course_data), a genome-scale metabolic model of an organism or community that the file does not name: 130 reactions and 110 genes.
The model file names no subsystems; reactions are grouped by the subsystem or pathway that their identifiers have in BiGG, VMH, KEGG or MetaCyc, so a group may be only a fragment of its pathway.

1. 4-amino-4-deoxychorismate synthase, EC 2.6.1.85
   Chorismate + L-Glutamine => 4-amino-4-deoxychorismate + L-Glutamate  (cytosol)
   Genes: k141_845_108 or k141_879_10 or k141_879_9 or (k141_845_108 and k141_879_10) or (k141_879_10 and k141_879_9)

2. 4-aminobenzoate synthase, EC 4.1.3.38
   4-amino-4-deoxychorismate => 4-Aminobenzoate + H+ + Pyruvate  (cytosol)
   Genes: k141_1319_9 or k141_845_108 or (k141_845_108 and k141_879_10)

3. Dihydropteroate synthase, EC 2.5.1.15
   4-Aminobenzoate + 6-hydroxymethyl-dihydropterin pyrophosphate => Dihydropteroate + Diphosphate  (cytosol)
   Genes: k141_257_2

4. Dihydrofolate synthase, EC 6.3.2.12, 6.3.2.17
   ATP + Dihydropteroate + L-Glutamate => ADP + 7,8-Dihydrofolate + H+ + Phosphate  (cytosol)
   Genes: k141_1180_1 or k141_529_28

5. Dihydrofolate reductase, EC 1.5.1.3
   7,8-Dihydrofolate + H+ + Nicotinamide adenine dinucleotide phosphate - reduced <=> Nicotinamide adenine dinucleotide phosphate + 5,6,7,8-Tetrahydrofolate  (cytosol)
   Genes: k141_2133_19 or k141_844_60 or k141_844_61

6. 1-deoxy-D-xylulose 5-phosphate synthase, EC 2.2.1.7
   Glyceraldehyde 3-phosphate + H+ + Pyruvate => CO2 + 1-deoxy-D-xylulose 5-phosphate  (cytosol)
   Genes: k141_1150_160 or k141_1245_39

7. 1-deoxy-D-xylulose reductoisomerase, EC 1.1.1.267
   1-deoxy-D-xylulose 5-phosphate + H+ + Nicotinamide adenine dinucleotide phosphate - reduced => 2-C-methyl-D-erythritol 4-phosphate + Nicotinamide adenine dinucleotide phosphate  (cytosol)
   Genes: k141_71_24

8. 2-C-methyl-D-erythritol 4-phosphate cytidylyltransferase, EC 2.7.7.60
   2-C-methyl-D-erythritol 4-phosphate + CTP + H+ => 4-(cytidine 5'-diphospho)-2-C-methyl-D-erythritol + Diphosphate  (cytosol)
   Genes: k141_1861_18 or k141_1861_54 or k141_614_151

9. 4-(cytidine 5'-diphospho)-2-C-methyl-D-erythritol kinase, EC 2.7.1.148
   4-(cytidine 5'-diphospho)-2-C-methyl-D-erythritol + ATP => 2-phospho-4-(cytidine 5'-diphospho)-2-C-methyl-D-erythritol + ADP + H+  (cytosol)
   Genes: k141_2016_98

10. 2-C-methyl-D-erythritol 2,4-cyclodiphosphate synthase, EC 4.6.1.12
   2-phospho-4-(cytidine 5'-diphospho)-2-C-methyl-D-erythritol => 2-C-methyl-D-erythritol 2,4-cyclodiphosphate + CMP  (cytosol)
   Genes: k141_1861_18

11. 2C-methyl-D-erythritol 2,4 cyclodiphosphate dehydratase
   2-C-methyl-D-erythritol 2,4-cyclodiphosphate + Nicotinamide adenine dinucleotide - reduced => 1-hydroxy-2-methyl-2-(E)-butenyl 4-diphosphate + H2O + Nicotinamide adenine dinucleotide  (cytosol)
   Genes: k141_2188_43

12. 1-hydroxy-2-methyl-2-(E)-butenyl 4-diphosphate reductase (dmpp), EC 1.17.1.2
   1-hydroxy-2-methyl-2-(E)-butenyl 4-diphosphate + H+ + Nicotinamide adenine dinucleotide - reduced => Dimethylallyl diphosphate + H2O + Nicotinamide adenine dinucleotide  (cytosol)
   Genes: k141_2055_68 or k141_844_75

13. Dimethylallyltranstransferase, EC 2.5.1.1
   Dimethylallyl diphosphate + Isopentenyl diphosphate => Geranyl diphosphate + Diphosphate  (cytosol)
   Genes: k141_564_75 or k141_844_72

14. Geranyltranstransferase, EC 2.5.1.10
   Geranyl diphosphate + Isopentenyl diphosphate => Farnesyl diphosphate + Diphosphate  (cytosol)
   Genes: k141_1988_45 or k141_564_75 or k141_844_72

15. Octaprenyl pyrophosphate synthase, EC 2.5.1.90
   Farnesyl diphosphate + 5 Isopentenyl diphosphate => All-trans-Octaprenyl diphosphate + 5 Diphosphate  (cytosol)
   Genes: k141_564_75

16. 1,4-dihydroxy-2-naphthoate octaprenyltransferase, EC 2.5.1.74
   1,4-Dihydroxy-2-naphthoate + H+ + All-trans-Octaprenyl diphosphate => 2-Demethylmenaquinol 8 + CO2 + Diphosphate  (cytosol)
   Genes: k141_71_35

17. S-adenosylmethione:2-demthylmenaquinole methyltransferase (menaquinone 8), EC 2.1.1.163
   2-Demethylmenaquinol 8 + S-Adenosyl-L-methionine => S-Adenosyl-L-homocysteine + H+ + Menaquinol 8  (cytosol)
   Genes: k141_1089_53

18. Undecaprenyl diphosphate synthase, EC 2.5.1.31
   Farnesyl diphosphate + 8 Isopentenyl diphosphate + H+ => 8 Diphosphate + Undecaprenyl diphosphate  (cytosol)
   Genes: k141_1988_45 or (k141_1988_45 and k141_564_75)

19. 1-hydroxy-2-methyl-2-(E)-butenyl 4-diphosphate reductase (ipdp), EC 1.17.1.2
   1-hydroxy-2-methyl-2-(E)-butenyl 4-diphosphate + H+ + Nicotinamide adenine dinucleotide - reduced => H2O + Isopentenyl diphosphate + Nicotinamide adenine dinucleotide  (cytosol)
   Genes: k141_2055_68

20. Pyridoxine 5'-phosphate synthase
   1-deoxy-D-xylulose 5-phosphate + Nicotinamide adenine dinucleotide + O-Phospho-4-hydroxy-L-threonine => CO2 + 2 H2O + H+ + Nicotinamide adenine dinucleotide - reduced + Pyridoxine 5'-phosphate + Phosphate  (cytosol)
   Genes: k141_949_10 or (k141_1861_49 and k141_949_10)

21. Pyridoxine 5'-phosphate oxidase, EC 1.4.3.5
   O2 + Pyridoxine 5'-phosphate => Hydrogen peroxide + Pyridoxal 5'-phosphate  (cytosol)
   Genes: k141_615_8

22. D-alanine transaminase
   D-Alanine + Pyridoxal 5'-phosphate => Pyridoxamine 5'-phosphate + Pyruvate  (cytosol)
   Genes: k141_845_19

23. Hypothetical enyme, EC 3.1.3.74
   H2O + Pyridoxamine 5'-phosphate => Phosphate + Pyridoxamine  (cytosol)

24. Pyridoxamine kinase, EC 2.7.1.35
   ATP + Pyridoxamine => ADP + H+ + Pyridoxamine 5'-phosphate  (cytosol)
   Genes: k141_712_75

25. Pyridoxamine 5'-phosphate oxidase, EC 1.4.3.5
   H2O + O2 + Pyridoxamine 5'-phosphate => Hydrogen peroxide + Ammonium + Pyridoxal 5'-phosphate  (cytosol)
   Genes: k141_615_8

26. Alanine transaminase
   L-Alanine + Pyridoxal 5'-phosphate => Pyridoxamine 5'-phosphate + Pyruvate  (cytosol)
   Genes: k141_845_19

27. Pyridoxal 5-phosphate phosphatase, EC 3.1.3.74
   H2O + Pyridoxal 5'-phosphate => Phosphate + Pyridoxal  (cytosol)
   Genes: k141_614_120

28. Pyridoxal 5-phosphate synthase, EC 4.3.3.6
   Glyceraldehyde 3-phosphate + L-Glutamine + D-Ribulose 5-phosphate <=> L-Glutamate + 3 H2O + H+ + Phosphate + Pyridoxal 5'-phosphate  (cytosol)

29. Glutamyl-tRNA synthetase, EC 6.1.1.17, 6.1.1.24
   ATP + L-Glutamate + TRNA (Glu) => AMP + L-Glutamyl-tRNA(Glu) + Diphosphate  (cytosol)
   Genes: k141_128_78 or k141_529_18

30. Glutamyl-tRNA reductase, EC 1.2.1.70
   L-Glutamyl-tRNA(Glu) + H+ + Nicotinamide adenine dinucleotide phosphate - reduced => L-Glutamate 1-semialdehyde + Nicotinamide adenine dinucleotide phosphate + TRNA (Glu)  (cytosol)

31. Glutamate-1-semialdehyde aminotransferase, EC 5.4.3.8
   L-Glutamate 1-semialdehyde <=> 5-Amino-4-oxopentanoate  (cytosol)

32. Porphobilinogen synthase, EC 4.2.1.24
   2 5-Amino-4-oxopentanoate => 2 H2O + H+ + Porphobilinogen  (cytosol)

33. Hydroxymethylbilane synthase, EC 2.5.1.61, 4.3.1.8
   H2O + 4 Porphobilinogen => Hydroxymethylbilane + 4 Ammonium  (cytosol)

34. Uroporphyrinogen-III synthase, EC 4.2.1.75
   Hydroxymethylbilane => H2O + Uroporphyrinogen III  (cytosol)

35. Uroporphyrinogen methyltransferase, EC 2.1.1.107
   2 S-Adenosyl-L-methionine + Uroporphyrinogen III => 2 S-Adenosyl-L-homocysteine + Dihydrosirohydrochlorin + H+  (cytosol)
   Genes: k141_907_7

36. Sirohydrochlorin dehydrogenase (NAD), EC 1.3.1.76
   Dihydrosirohydrochlorin + Nicotinamide adenine dinucleotide => H+ + Nicotinamide adenine dinucleotide - reduced + Sirohydrochlorin  (cytosol)
   Genes: k141_907_7

37. Sirohydrochlorin ferrochelatase, EC 4.99.1.4
   Fe2+ + Sirohydrochlorin => 3 H+ + Siroheme  (cytosol)
   Genes: k141_907_7

38. Uroporphyrinogen decarboxylase (uroporphyrinogen III), EC 4.1.1.37
   4 H+ + Uroporphyrinogen III => 4 CO2 + Coproporphyrinogen III  (cytosol)

39. Coproporphyrinogen oxidase (O2 required), EC 1.3.3.3
   Coproporphyrinogen III + 2 H+ + O2 => 2 CO2 + 2 H2O + Protoporphyrinogen IX  (cytosol)
   Genes: k141_1358_64

40. Protoporphyrinogen oxidase (aerobic), EC 1.3.3.4
   1.5 O2 + Protoporphyrinogen IX => 3 H2O + Protoporphyrin  (cytosol)
   Genes: k141_1988_42

41. Ferrochelatase, EC 4.99.1.1
   Fe2+ + Protoporphyrin => 2 H+ + Protoheme  (cytosol)
   Genes: k141_1253_3

42. Oxygen Independent coproporphyrinogen-III oxidase, EC 1.3.98.3, 1.3.99.22
   2 S-Adenosyl-L-methionine + Coproporphyrinogen III => 2 CO2 + 2 5'-Deoxyadenosine + 2 L-Methionine + Protoporphyrinogen IX  (cytosol)
   Genes: k141_1150_175 or k141_1358_64

43. 5'-deoxyadenosine nuclosidase
   5'-Deoxyadenosine + H2O => 5'-deoxyribose + Adenine  (cytosol)

44. O-Phospho-4-hydroxy-L-threonine:2-oxoglutarate aminotransferase, EC 2.6.1.52
   L-Glutamate + 2-Oxo-3-hydroxy-4-phosphobutanoate <=> 2-Oxoglutarate + O-Phospho-4-hydroxy-L-threonine  (cytosol)
   Genes: k141_1342_33

45. 2-oxoglutarate decarboxylase, EC 4.1.1.71
   2-Oxoglutarate + H+ + Thiamine diphosphate => CO2 + Succinate semialdehyde-thiamin diphosphate anion  (cytosol)
   Genes: k141_614_118

46. 2-succinyl-6-hydroxy-2,4-cyclohexadiene 1-carboxylate synthase
   Isochorismate + Succinate semialdehyde-thiamin diphosphate anion => 2-Succinyl-6-hydroxy-2,4-cyclohexadiene-1-carboxylate + Pyruvate + Thiamine diphosphate  (cytosol)
   Genes: k141_614_118

47. O-succinylbenzoate-CoA synthase, EC 4.2.1.113
   2-Succinyl-6-hydroxy-2,4-cyclohexadiene-1-carboxylate => H2O + O-Succinylbenzoate  (cytosol)

48. O-succinylbenzoate-CoA ligase, EC 6.2.1.26
   ATP + Coenzyme A + O-Succinylbenzoate => AMP + Diphosphate + O-Succinylbenzoyl-CoA  (cytosol)
   Genes: k141_2048_19

49. 1,4-dihydroxy-2-napthoyl-CoA synthase
   H+ + O-Succinylbenzoyl-CoA => 1,4-dihydroxy-2-napthoyl-CoA + H2O  (cytosol)
   Genes: k141_614_117

50. 1,4-dihydroxy-2-napthoyl-CoA thioesterase
   1,4-dihydroxy-2-napthoyl-CoA + H2O => Coenzyme A + 1,4-Dihydroxy-2-naphthoate + H+  (cytosol)
   Genes: k141_614_120

51. Naphthoate synthase, EC 4.1.3.36
   O-Succinylbenzoyl-CoA => Coenzyme A + 1,4-Dihydroxy-2-naphthoate  (cytosol)
   Genes: k141_614_117

52. Thiamin pyrophosphatase, EC 3.6.1.-, 3.6.1.15
   H2O + Thiamine diphosphate => H+ + Phosphate + Thiamin monophosphate  (cytosol)
   Genes: k141_566_2

53. Thiamine-phosphate kinase, EC 2.7.4.16
   ATP + Thiamin monophosphate => ADP + Thiamine diphosphate  (cytosol)
   Genes: k141_1763_74

54. 2-succinyl-5-enolpyruvyl-6-hydroxy-3-cyclohexene-1-carboxylate synthase, EC 2.2.1.9
   2-Oxoglutarate + H+ + Isochorismate => 2-succinyl-5-enolpyruvyl-6-hydroxy-3-cyclohexene-1-carboxylate + CO2  (cytosol)
   Genes: k141_614_118

55. 2-succinyl-6-hydroxy-2,4-cyclohexadiene 1-carboxylate synthase, EC 4.2.99.20
   2-succinyl-5-enolpyruvyl-6-hydroxy-3-cyclohexene-1-carboxylate => 2-Succinyl-6-hydroxy-2,4-cyclohexadiene-1-carboxylate + Pyruvate  (cytosol)
   Genes: k141_614_118

56. 4-Hydroxy-L-threonine synthase, EC 4.2.3.1
   H2O + O-Phospho-4-hydroxy-L-threonine => 4-Hydroxy-L-threonine + Phosphate  (cytosol)
   Genes: k141_907_66

57. 4-Hydroxy-L-threonine kinase, EC 2.7.1
   4-Hydroxy-L-threonine + ATP => ADP + H+ + O-Phospho-4-hydroxy-L-threonine  (cytosol)

58. Pyridoxine 5-phosphate phosphatase, EC 3.1.3.74
   H2O + Pyridoxine 5'-phosphate => Phosphate + Pyridoxine  (cytosol)
   Genes: k141_614_120

59. Pyridoxine kinase, EC 2.7.1.35
   ATP + Pyridoxine => ADP + H+ + Pyridoxine 5'-phosphate  (cytosol)
   Genes: k141_712_75

60. Thiazole phosphate synthesis
   ATP + L-Cysteine + 1-deoxy-D-xylulose 5-phosphate + L-Tyrosine => 4-Hydroxy-benzyl alcohol + 4-Methyl-5-(2-phosphoethyl)-thiazole + L-Alanine + AMP + CO2 + H2O + H+ + Diphosphate  (cytosol)
   Genes: k141_1339_29 or k141_2016_126 or k141_2016_129 or k141_882_21 or (k141_1339_29 and k141_2016_126) or (k141_2016_126 and k141_2016_127 and k141_2016_129) or (k141_2016_126 and k141_2016_127 and k141_2016_129 and k141_2016_131)

61. Thiamine-phosphate diphosphorylase, EC 2.5.1.3
   2-Methyl-4-amino-5-hydroxymethylpyrimidine diphosphate + 4-Methyl-5-(2-phosphoethyl)-thiazole + H+ => Diphosphate + Thiamin monophosphate  (cytosol)
   Genes: k141_2016_130 or k141_845_128

62. 8-amino-7-oxononanoate synthase, EC 2.3.1.47
   L-Alanine + H+ + Pimeloyl-CoA <=> 8-Amino-7-oxononanoate + CO2 + Coenzyme A  (cytosol)
   Genes: k141_1150_105 or k141_1150_203 or k141_1552_11

63. Adenosylmethionine-8-amino-7-oxononanoate transaminase, EC 2.6.1.62
   8-Amino-7-oxononanoate + S-Adenosyl-L-methionine <=> S-Adenosyl-4-methylthio-2-oxobutanoate + 7,8-Diaminononanoate  (cytosol)
   Genes: k141_1150_106

64. Dethiobiotin synthase, EC 6.3.3.3
   ATP + CO2 + 7,8-Diaminononanoate => ADP + Dethiobiotin + 3 H+ + Phosphate  (cytosol)
   Genes: k141_1150_102

65. Biotin synthase (ala-L producing)
   L-Cysteine + Dethiobiotin <=> L-Alanine + Biotin + 2 H+  (cytosol)
   Genes: k141_1150_106

66. Biotin synthase, EC 2.8.1.6
   Dethiobiotin + 2 Sulfur <=> Biotin + Hydrogen sulfide  (cytosol)
   Genes: k141_1150_106 or k141_882_22

67. Biotin synthase, EC 2.8.1.6
   S-Adenosyl-L-methionine + Dethiobiotin + Sulfur => Biotin + 5'-Deoxyadenosine + H+ + L-Methionine  (cytosol)
   Genes: k141_1150_106

68. DTBTST
   2 S-Adenosyl-L-methionine + Dethiobiotin + Sulfur => Biotin + 2 5'-Deoxyadenosine + 2 L-Methionine  (cytosol)
   Genes: k141_1150_106

69. 4-amino-2-methyl-5-phosphomethylpyrimidine synthetase
   5-amino-1-(5-phospho-D-ribosyl)imidazole + H2O + Nicotinamide adenine dinucleotide => 4-Amino-2-methyl-5-phosphomethylpyrimidine + 2 Formate + 3 H+ + Nicotinamide adenine dinucleotide - reduced  (cytosol)
   Genes: k141_2016_128

70. Phosphomethylpyrimidine kinase, EC 2.7.4.7
   4-Amino-2-methyl-5-phosphomethylpyrimidine + ATP => 2-Methyl-4-amino-5-hydroxymethylpyrimidine diphosphate + ADP  (cytosol)
   Genes: k141_712_75 or k141_845_128

71. Aspartate 1-decarboxylase, EC 4.1.1.11, 4.1.1.15
   L-Aspartate + H+ => Beta-Alanine + CO2  (cytosol)
   Genes: k141_2055_23 or k141_642_3

72. Pantothenate synthase, EC 6.3.2.1
   Beta-Alanine + ATP + (R)-Pantoate => AMP + H+ + (R)-Pantothenate + Diphosphate  (cytosol)
   Genes: k141_2055_22

73. Pantothenate kinase, EC 2.7.1.33
   ATP + (R)-Pantothenate => D-4'-Phosphopantothenate + ADP + H+  (cytosol)

74. Phosphopantothenate-cysteine ligase, EC 6.3.2.5
   D-4'-Phosphopantothenate + CTP + L-Cysteine => N-((R)-4-Phosphopantothenoyl)-L-cysteine + CMP + H+ + Diphosphate  (cytosol)
   Genes: k141_1150_213

75. Phosphopantothenoylcysteine decarboxylase, EC 4.1.1.36
   N-((R)-4-Phosphopantothenoyl)-L-cysteine + H+ => CO2 + Pantetheine 4'-phosphate  (cytosol)
   Genes: k141_1150_213

76. Pantetheine-phosphate adenylyltransferase, EC 2.7.7.3
   ATP + H+ + Pantetheine 4'-phosphate => Dephospho-CoA + Diphosphate  (cytosol)
   Genes: k141_1743_66

77. Dephospho-CoA kinase, EC 2.7.1.24
   ATP + Dephospho-CoA => ADP + Coenzyme A + H+  (cytosol)
   Genes: k141_880_19

78. L-aspartate oxidase
   L-Aspartate + Ubiquinone-8 => H+ + Iminoaspartate + Ubiquinol-8  (cytosol)
   Genes: k141_564_9

79. Quinolinate synthase, EC 2.5.1.72
   Dihydroxyacetone phosphate + Iminoaspartate => 2 H2O + Phosphate + Quinolinate  (cytosol)
   Genes: k141_12_2 or k141_588_1

80. Nicotinate-nucleotide diphosphorylase (carboxylating), EC 2.4.2.19
   2 H+ + 5-Phospho-alpha-D-ribose 1-diphosphate + Quinolinate => CO2 + Nicotinate D-ribonucleotide + Diphosphate  (cytosol)
   Genes: k141_615_24

81. L-aspartate oxidase
   L-Aspartate + Menaquinone 8 => H+ + Iminoaspartate + Menaquinol 8  (cytosol)
   Genes: k141_564_9

82. L-aspartate oxidase, EC 1.5.99
   L-Aspartate + Fumarate => H+ + Iminoaspartate + Succinate  (cytosol)
   Genes: k141_564_9

83. L-aspartate oxidase, EC 1.4.3.16
   L-Aspartate + O2 => Hydrogen peroxide + H+ + Iminoaspartate  (cytosol)
   Genes: k141_564_9

84. 6-carboxyhexanoate-CoA ligase, EC 6.2.1.14
   ATP + Coenzyme A + Pimelate => AMP + Pimeloyl-CoA + Diphosphate  (cytosol)

85. 3,4-Dihydroxy-2-butanone-4-phosphate synthase, EC 4.1.99.12
   D-Ribulose 5-phosphate => 3,4-dihydroxy-2-butanone 4-phosphate + Formate  (cytosol)
   Genes: k141_907_81

86. Riboflavin synthase, EC 2.5.1.78, 2.5.1.9
   4-(1-D-Ribitylamino)-5-aminouracil + 3,4-dihydroxy-2-butanone 4-phosphate => 6,7-Dimethyl-8-(1-D-ribityl)lumazine + 2 H2O + Phosphate  (cytosol)
   Genes: k141_2055_1 or k141_529_12 or (k141_2055_1 and k141_529_12)

87. Riboflavin synthase, EC 2.5.1.9
   2 6,7-Dimethyl-8-(1-D-ribityl)lumazine => 4-(1-D-Ribitylamino)-5-aminouracil + Riboflavin C17H20N4O6  (cytosol)
   Genes: k141_2055_1 or k141_529_12 or (k141_2055_1 and k141_529_12)

88. Riboflavin kinase, EC 2.7.1.26
   ATP + Riboflavin C17H20N4O6 => ADP + FMN C17H19N4O9P + H+  (cytosol)
   Genes: k141_2188_109

89. FMN adenylyltransferase, EC 2.7.7.2
   ATP + FMN C17H19N4O9P + H+ => Flavin adenine dinucleotide oxidized + Diphosphate  (cytosol)
   Genes: k141_2188_109

90. FMN reductase, EC 1.5.1.-, 1.5.1.38, 1.5.1.39
   FMN C17H19N4O9P + H+ + Nicotinamide adenine dinucleotide phosphate - reduced => Reduced FMN + Nicotinamide adenine dinucleotide phosphate  (cytosol)
   Genes: k141_1150_155 or k141_836_10

91. 2 3 dihydroxybenzoylserine hydrolase
   2,3-dihydroxybenzoylserine + H2O => 2,3-Dihydroxybenzoate + L-Serine  (cytosol)

92. 2,3-dihydro-2,3-dihydroxybenzoate dehydrogenase, EC 1.3.1.28
   2,3-Dihydro-2,3-dihydroxybenzoate + Nicotinamide adenine dinucleotide <=> 2,3-Dihydroxybenzoate + H+ + Nicotinamide adenine dinucleotide - reduced  (cytosol)
   Genes: k141_2133_19

93. 1-Deoxy-D-xylulose kinase, EC 2.7.1
   ATP + 1-deoxy-D-xylulose => ADP + 1-deoxy-D-xylulose 5-phosphate + H+  (cytosol)
   Genes: k141_845_130

94. Erythrose 4-phosphate dehydrogenase, EC 1.2.1.72
   D-Erythrose 4-phosphate + H2O + Nicotinamide adenine dinucleotide <=> 4-Phospho-D-erythronate + 2 H+ + Nicotinamide adenine dinucleotide - reduced  (cytosol)
   Genes: k141_2055_11

95. Erythronate 4-phosphate (4per) dehydrogenase, EC 1.1.1.290
   4-Phospho-D-erythronate + Nicotinamide adenine dinucleotide <=> H+ + Nicotinamide adenine dinucleotide - reduced + 2-Oxo-3-hydroxy-4-phosphobutanoate  (cytosol)
   Genes: k141_615_10 or k141_864_69

96. GDP diphosphokinase, EC 2.7.6.5
   ATP + GDP => AMP + H+ + Guanosine 3',5'-bis(diphosphate)  (cytosol)
   Genes: k141_1861_150 or k141_758_27

97. Guanosine-3',5'-bis(diphosphate) 3'-diphosphatase, EC 3.1.7.2
   H2O + Guanosine 3',5'-bis(diphosphate) => GDP + Diphosphate  (cytosol)
   Genes: k141_1861_150 or k141_2055_74

98. Glutathione oxidoreductase, EC 1.8.1.7
   Oxidized glutathione + H+ + Nicotinamide adenine dinucleotide phosphate - reduced <=> 2 Reduced glutathione + Nicotinamide adenine dinucleotide phosphate  (cytosol)
   Genes: k141_1150_3 or k141_366_5

99. Formaldehyde glutathione ligase (spontaneous), EC 4.4.1.22
   Formaldehyde + Reduced glutathione <=> Hydroxymethylglutathione  (cytosol)
   Genes: none (spontaneous)

100. Formaldehyde dehydrogenase, EC 1.1.1.284
   Hydroxymethylglutathione + Nicotinamide adenine dinucleotide <=> S-Formylglutathione + H+ + Nicotinamide adenine dinucleotide - reduced  (cytosol)
   Genes: k141_168_19 or k141_594_5

101. S-Formylglutathione hydralase, EC 3.1.2.12
   S-Formylglutathione + H2O => Formate + Reduced glutathione + H+  (cytosol)
   Genes: k141_614_3

102. Glutathione hydralase (periplasmic), EC 3.4.19.13
   Reduced glutathione + H2O => Cys Gly + L-Glutamate  (periplasm)

103. GTP cyclohydrolase I, EC 3.5.4.16
   GTP + H2O => 2-Amino-4-hydroxy-6-(erythro-1,2,3-trihydroxypropyl)dihydropteridine triphosphate + Formate + H+  (cytosol)
   Genes: k141_1861_62

104. Dihydroneopterin triphosphate pyrophosphatase, EC 3.6.1.67
   2-Amino-4-hydroxy-6-(erythro-1,2,3-trihydroxypropyl)dihydropteridine triphosphate + H2O => Dihydroneopterin monophosphate + H+ + Diphosphate  (cytosol)
   Genes: k141_1342_17 or k141_1669_3 or k141_1743_199 or k141_882_11

105. Dihydroneopterin monophosphate dephosphorylase, EC 3.6.1.-
   Dihydroneopterin monophosphate + H2O => Dihydroneopterin + Phosphate  (cytosol)
   Genes: k141_1342_17 or k141_1743_199 or k141_566_9 or k141_882_11

106. Dihydroneopterin aldolase reversible, EC 4.1.2.25
   Dihydroneopterin <=> 6-hydroxymethyl dihydropterin + Glycolaldehyde  (cytosol)
   Genes: k141_1916_10

107. 6-hydroxymethyl-dihydropterin pyrophosphokinase, EC 2.7.6.3
   6-hydroxymethyl dihydropterin + ATP => 6-hydroxymethyl-dihydropterin pyrophosphate + AMP + H+  (cytosol)
   Genes: k141_257_2 or k141_564_34

108. GTP cyclohydrolase II (25drapp), EC 3.5.4.25
   GTP + 3 H2O => 2,5-Diamino-6-(ribosylamino)-4-(3H)-pyrimidinone 5'-phosphate + Formate + 2 H+ + Diphosphate  (cytosol)
   Genes: k141_907_81

109. Diaminohydroxyphosphoribosylaminopryrimidine deaminase (25drapp), EC 3.5.4.26
   2,5-Diamino-6-(ribosylamino)-4-(3H)-pyrimidinone 5'-phosphate + H2O + H+ => 5-Amino-6-(5'-phosphoribosylamino)uracil + Ammonium  (cytosol)
   Genes: k141_1988_43

110. 5-amino-6-(5-phosphoribosylamino)uracil reductase, EC 1.1.1.193
   5-Amino-6-(5'-phosphoribosylamino)uracil + H+ + Nicotinamide adenine dinucleotide phosphate - reduced => 5-Amino-6-(5'-phosphoribitylamino)uracil + Nicotinamide adenine dinucleotide phosphate  (cytosol)
   Genes: k141_1988_43

111. Pyrimidine phosphatase, EC 3.1.3.-, 3.1.3.104
   5-Amino-6-(5'-phosphoribitylamino)uracil + H2O => 4-(1-D-Ribitylamino)-5-aminouracil + Phosphate  (cytosol)
   Genes: k141_1245_12 or (k141_2055_1 and k141_529_12)

112. GTP diphosphokinase, EC 2.7.6.5
   ATP + GTP => AMP + Guanosine 3'-diphosphate 5'-triphosphate + H+  (cytosol)
   Genes: k141_1861_150 or k141_758_27

113. Guanosine 3'-diphosphate 5'-triphosphate 3'-diphosphatase, EC 3.1.7.2
   Guanosine 3'-diphosphate 5'-triphosphate + H2O => GTP + Diphosphate  (cytosol)
   Genes: k141_1861_150 or k141_2055_74

114. Hydroxyethylthiazole kinase, EC 2.7.1.50
   4-Methyl-5-(2-hydroxyethyl)-thiazole + ATP => 4-Methyl-5-(2-phosphoethyl)-thiazole + ADP + H+  (cytosol)
   Genes: k141_2016_130 or k141_882_21

115. Hydroxymethylpyrimidine kinase (ATP), EC 2.7.1.49
   4-Amino-5-hydroxymethyl-2-methylpyrimidine + ATP => 4-Amino-2-methyl-5-phosphomethylpyrimidine + ADP + H+  (cytosol)
   Genes: k141_845_128

116. Isochorismate synthase, EC 5.4.4.2
   Chorismate <=> Isochorismate  (cytosol)
   Genes: k141_614_118 or k141_614_119 or k141_845_108

117. Isochorismatase, EC 3.3.2.1
   H2O + Isochorismate => 2,3-Dihydro-2,3-dihydroxybenzoate + Pyruvate  (cytosol)

118. Lipoate-ATP adenylate transferase, EC 2.7.7.63, 6.3.1.20
   ATP + Lipoate + H+ => Lipoyl-AMP + Diphosphate  (cytosol)
   Genes: k141_1319_125

119. Lipoyl-adenylate protein ligase
   Lipoyl-AMP => AMP + Lipoate (protein bound)  (cytosol)
   Genes: k141_1319_125

120. 3-methyl-2-oxobutanoate hydroxymethyltransferase, EC 2.1.2.11
   3-Methyl-2-oxobutanoate + H2O + 5,10-Methylenetetrahydrofolate => 2-Dehydropantoate + 5,6,7,8-Tetrahydrofolate  (cytosol)
   Genes: k141_758_25

121. 2-dehydropantoate 2-reductase, EC 1.1.1.169
   2-Dehydropantoate + H+ + Nicotinamide adenine dinucleotide phosphate - reduced => Nicotinamide adenine dinucleotide phosphate + (R)-Pantoate  (cytosol)
   Genes: k141_844_88

122. NAD diphosphatase, EC 3.6.1.22, 3.6.1.9
   H2O + Nicotinamide adenine dinucleotide => AMP + 2 H+ + NMN  (cytosol)
   Genes: k141_1552_35 or k141_615_40

123. Nicotinamide-nucleotide adenylyltransferase, EC 2.7.7.1, 2.7.7.18
   ATP + H+ + NMN => Nicotinamide adenine dinucleotide + Diphosphate  (cytosol)
   Genes: k141_71_32

124. Nicotinamide-nucleotide amidase, EC 3.5.1.42
   H2O + NMN => Ammonium + Nicotinate D-ribonucleotide  (cytosol)
   Genes: k141_1552_60

125. NAD kinase, EC 2.7.1.23
   ATP + Nicotinamide adenine dinucleotide => ADP + H+ + Nicotinamide adenine dinucleotide phosphate  (cytosol)
   Genes: k141_1861_48

126. NAD nucleosidase, EC 3.2.2.5, 3.2.2.6, 3.5.1.-
   H2O + Nicotinamide adenine dinucleotide => ADPribose + H+ + Nicotinamide  (cytosol)

127. Nicotinamidase, EC 3.5.1.19
   H2O + Nicotinamide => Nicotinate + Ammonium  (cytosol)
   Genes: k141_907_31

128. Nicotinic acid mononucleotide pyrophosphorylase, EC 6.3.4.21
   ATP + H2O + Nicotinate + 5-Phospho-alpha-D-ribose 1-diphosphate => ADP + Nicotinate D-ribonucleotide + Phosphate + Diphosphate  (cytosol)
   Genes: k141_77_12

129. NAD synthase (nh3), EC 6.3.1.5, 6.3.5.1
   ATP + Deamino-NAD+ + Ammonium => AMP + H+ + Nicotinamide adenine dinucleotide + Diphosphate  (cytosol)
   Genes: k141_570_19

130. Tyrosine lyase, EC 4.1.99.19
   S-Adenosyl-L-methionine + Nicotinamide adenine dinucleotide phosphate - reduced + L-Tyrosine => P-Cresol + 5'-Deoxyadenosine + Dehydroglycine + H+ + L-Methionine + Nicotinamide adenine dinucleotide phosphate  (cytosol)
   Genes: k141_2016_129

Genes: k141_907_66, k141_1319_9, k141_845_108, k141_879_10, k141_879_9, k141_845_19, k141_1150_106, k141_1089_53, k141_2016_128, k141_1150_105, k141_1150_203, k141_1552_11, k141_1988_43, k141_2055_23, k141_642_3, k141_564_9, k141_882_22, k141_2016_98, k141_1358_64, k141_1150_175, k141_907_81, k141_1150_102, k141_2133_19, k141_844_60, k141_844_61, k141_1180_1, k141_529_28, k141_71_35, k141_614_117, k141_614_120, k141_1916_10, k141_257_2, k141_564_75, k141_844_72, k141_2055_68, k141_844_75, k141_1342_17, k141_1743_199, k141_566_9, k141_882_11, k141_1669_3, k141_880_19, k141_844_88, k141_71_24, k141_1150_160, k141_1245_39, k141_845_130, k141_2055_11, k141_168_19, k141_594_5, k141_1253_3, k141_2188_109, k141_1150_155, k141_836_10, k141_1861_150, k141_758_27, k141_2055_74, k141_128_78, k141_529_18, k141_1988_45, k141_1150_3, k141_366_5, k141_1861_62, k141_2016_130, k141_882_21, k141_845_128, k141_564_34, k141_614_118, k141_614_119, k141_1319_125, k141_2188_43, k141_1861_18, k141_1861_54, k141_614_151, k141_758_25, k141_1552_35, k141_615_40, k141_1861_48, k141_570_19, k141_77_12, k141_71_32, k141_1552_60, k141_907_31, k141_615_24, k141_1342_33, k141_2055_22, k141_615_8, k141_949_10, k141_1861_49, k141_615_10, k141_864_69, k141_1245_12, k141_2055_1, k141_529_12, k141_712_75, k141_1150_213, k141_1988_42, k141_1743_66, k141_12_2, k141_588_1, k141_614_3, k141_907_7, k141_2048_19, k141_566_2, k141_1339_29, k141_2016_126, k141_2016_129, k141_2016_127, k141_2016_131, k141_1763_74

Subsystem: Cofactor and Prosthetic Group Biosynthesis